Pathway: Biosynthesis of amino acids - Betta splendens (Siamese fighting fish)
KEGG pathway bspl01230
Organism: Betta splendens (Siamese fighting fish) (Eukaryotes > Animals > Fishes > other Teleostei)
Genes are placed on KEGG's reference pathway by orthology. The organism may not use every step.
Class: Pathway map

This map presents a modular architecture of the biosynthesis pathways of twenty amino acids, which may be viewed as consisting of the core part and its extensions. The core part is the KEGG module for conversion of three-carbon compounds from glyceraldehyde-3P to pyruvate, together with the pathways around serine and glycine. This KEGG module is the most conserved one in the KEGG MODULE database and is found in almost all the completely sequenced genomes. The extensions are the pathways containing the reaction modules RM001, RM033, RM032, and RM002 for biosynthesis of branched-chain amino acids (left) and basic amino acids (bottom), and the pathways for biosynthesis of histidine and aromatic amino acids (top right). It is interesting to note that the so-called essential amino acids that cannot be synthesized in human and other organisms generally appear in these extensions. Furthermore, the bottom extension of basic amino acids appears to be most divergent containing multiple pathways for lysine biosynthesis and multiple gene sets for arginine biosynthesis.

Glycolysis, core module involving three-carbon compounds (module M00002, complete in this genome):
1. Glycerone phosphate <=> D-Glyceraldehyde 3-phosphate. D-Glyceraldehyde 3-phosphate <=> Glycerone phosphate (R01015, EC 5.3.1.1). Catalysed by triosephosphate isomerase (TIM): tpi1b (114842964), 114866171.
2. D-Glyceraldehyde 3-phosphate <=> 3-Phospho-D-glyceroyl phosphate. D-Glyceraldehyde 3-phosphate + Orthophosphate + NAD+ <=> 3-Phospho-D-glyceroyl phosphate + NADH + H+ (R01061, EC 1.2.1.12). Catalysed by glyceraldehyde 3-phosphate dehydrogenase (phosphorylating): gapdh (114842950), 114866152.
3. 3-Phospho-D-glyceroyl phosphate <=> 3-Phospho-D-glycerate. ATP + 3-Phospho-D-glycerate <=> ADP + 3-Phospho-D-glyceroyl phosphate (R01512, EC 2.7.2.3). Catalysed by phosphoglycerate kinase: pgk1 (114869503).
4. 3-Phospho-D-glycerate <=> 2-Phospho-D-glycerate. 2-Phospho-D-glycerate <=> 3-Phospho-D-glycerate (R01518, EC 5.4.2.11). Catalysed by 2,3-bisphosphoglycerate-dependent phosphoglycerate mutase: 114842125, pgam1b (114852529), pgam2 (114867341).
5. 2-Phospho-D-glycerate <=> Phosphoenolpyruvate. 2-Phospho-D-glycerate <=> Phosphoenolpyruvate + H2O (R00658, EC 4.2.1.11). Catalysed by enolase 1/2/3: eno3 (114842495), 114842933, eno1b (114856168), eno1a (114858241), eno2 (114866120).
6. Phosphoenolpyruvate => Pyruvate. ATP + Pyruvate <=> ADP + Phosphoenolpyruvate (R00200, EC 2.7.1.40). Catalysed by pyruvate kinase: pklr (114842552), 114851774, 114852237, pkmb (114857204).

Urea cycle (module M00029, complete in this genome):
1. Ammonia => Carbamoyl phosphate. 2 ATP + Ammonia + CO2 + H2O <=> 2 ADP + Orthophosphate + Carbamoyl phosphate (R00149, EC 6.3.4.16). Catalysed by carbamoyl-phosphate synthase (ammonia): cps1 (114847503).
2. Carbamoyl phosphate + L-Ornithine => L-Citrulline. Carbamoyl phosphate + L-Ornithine <=> Orthophosphate + L-Citrulline (R01398, EC 2.1.3.3). Catalysed by ornithine carbamoyltransferase: otc (114847529).
3. L-Citrulline + L-Aspartate => N-(L-Arginino)succinate. ATP + L-Citrulline + L-Aspartate <=> AMP + Diphosphate + N-(L-Arginino)succinate (R01954, EC 6.3.4.5). Catalysed by argininosuccinate synthase: ass1 (114867205).
4. N-(L-Arginino)succinate => L-Arginine + Fumarate. N-(L-Arginino)succinate <=> Fumarate + L-Arginine (R01086, EC 4.3.2.1). Catalysed by argininosuccinate lyase: asl (114869953).
5. L-Arginine => L-Ornithine + Urea. L-Arginine + H2O <=> L-Ornithine + Urea (R00551, EC 3.5.3.1). Catalysed by arginase: arg1 (114845448), arg2 (114848396).

Pentose phosphate pathway, non-oxidative phase, fructose-6P => ribose-5P (module M00007, complete in this genome):
1. D-Fructose 6-phosphate + D-Glyceraldehyde 3-phosphate <=> D-Erythrose 4-phosphate + D-Xylulose 5-phosphate (R01067, EC 2.2.1.1). Catalysed by transketolase: 114854989, tktb (114858225), 114858838.
2. D-Erythrose 4-phosphate + D-Fructose 6-phosphate <=> Sedoheptulose 7-phosphate + D-Glyceraldehyde 3-phosphate. Sedoheptulose 7-phosphate + D-Glyceraldehyde 3-phosphate <=> D-Erythrose 4-phosphate + D-Fructose 6-phosphate (R08575, EC 2.2.1.2). Catalysed by transaldolase: taldo1 (114852549).
3. Sedoheptulose 7-phosphate + D-Glyceraldehyde 3-phosphate <=> D-Ribose 5-phosphate + D-Xylulose 5-phosphate (R01641, EC 2.2.1.1). Catalysed by transketolase: 114854989, tktb, 114858838.
4. D-Xylulose 5-phosphate <=> D-Ribulose 5-phosphate. D-Ribulose 5-phosphate <=> D-Xylulose 5-phosphate (R01529, EC 5.1.3.1). Catalysed by ribulose-phosphate 3-epimerase: rpe (114847679).
5. D-Ribulose 5-phosphate <=> D-Ribose 5-phosphate. D-Ribose 5-phosphate <=> D-Ribulose 5-phosphate (R01056, EC 5.3.1.6). Catalysed by ribose 5-phosphate isomerase A: rpia (114848565).

Citrate cycle, first carbon oxidation, oxaloacetate => 2-oxoglutarate (module M00010, complete in this genome):
1. Oxaloacetate + Acetyl-CoA => Citrate. Citrate + CoA <=> Acetyl-CoA + H2O + Oxaloacetate (R00351, EC 2.3.3.1). Catalysed by citrate synthase: cs (114859231).
2. Citrate => Isocitrate. Citrate <=> cis-Aconitate + H2O (R01325, EC 4.2.1.3). Catalysed by aconitate hydratase: aco2 (114846170), 114860162, aco1 (114865804). Then: Isocitrate <=> cis-Aconitate + H2O (R01900, EC 4.2.1.3). Catalysed by aconitate hydratase: aco2, 114860162, aco1. Alternatively: Citrate <=> Isocitrate (R01324, EC 4.2.1.3). Catalysed by aconitate hydratase: aco2, 114860162, aco1.
3. Isocitrate => 2-Oxoglutarate. Isocitrate + NADP+ <=> Oxalosuccinate + NADPH + H+ (R01899, EC 1.1.1.42). Catalysed by isocitrate dehydrogenase: idh1 (114847534), 114852186, idh2 (114857337). Then: Oxalosuccinate <=> 2-Oxoglutarate + CO2 (R00268, EC 1.1.1.42). Catalysed by isocitrate dehydrogenase: idh1, 114852186, idh2. Alternatively: Isocitrate + NADP+ <=> 2-Oxoglutarate + CO2 + NADPH + H+ (R00267, EC 1.1.1.42). Catalysed by isocitrate dehydrogenase: idh1, 114852186, idh2. Alternatively: Isocitrate + NAD+ <=> 2-Oxoglutarate + CO2 + NADH + H+ (R00709, EC 1.1.1.41). Catalysed by isocitrate dehydrogenase (NAD+): 114852150, idh3b (114855718), idh3a (114856960), idh3g (114859298).

Serine biosynthesis, glycerate-3P => serine (module M00020, complete in this genome):
1. 3-Phospho-D-glycerate <=> 3-Phosphonooxypyruvate. 3-Phospho-D-glycerate + NAD+ <=> 3-Phosphonooxypyruvate + NADH + H+ (R01513, EC 1.1.1.95). Catalysed by D-3-phosphoglycerate dehydrogenase / 2-oxoglutarate reductase: phgdh (114847688).
2. 3-Phosphonooxypyruvate <=> O-Phospho-L-serine. O-Phospho-L-serine + 2-Oxoglutarate <=> 3-Phosphonooxypyruvate + L-Glutamate (R04173, EC 2.6.1.52). Catalysed by phosphoserine aminotransferase: psat1 (114863066).
3. O-Phospho-L-serine => L-Serine. O-Phospho-L-serine + H2O <=> L-Serine + Orthophosphate (R00582, EC 3.1.3.3). Catalysed by phosphoserine phosphatase: psph (114868416).

Proline biosynthesis, glutamate => proline (module M00015, complete in this genome):
1. L-Glutamate => L-Glutamyl 5-phosphate. ATP + L-Glutamate <=> ADP + L-Glutamyl 5-phosphate (R00239, EC 2.7.2.11). Catalysed by delta-1-pyrroline-5-carboxylate synthetase: aldh18a1 (114845667), 114870706.
2. L-Glutamyl 5-phosphate => L-Glutamate 5-semialdehyde. L-Glutamate 5-semialdehyde + Orthophosphate + NADP+ <=> L-Glutamyl 5-phosphate + NADPH + H+ (R03313, EC 1.2.1.41). Catalysed by delta-1-pyrroline-5-carboxylate synthetase: aldh18a1, 114870706.
3. L-Glutamate 5-semialdehyde => (S)-1-Pyrroline-5-carboxylate. L-Glutamate 5-semialdehyde <=> (S)-1-Pyrroline-5-carboxylate + H2O (R03314). Non-enzymatic.
4. (S)-1-Pyrroline-5-carboxylate => L-Proline. L-Proline + NADP+ <=> (S)-1-Pyrroline-5-carboxylate + NADPH + H+ (R01251, EC 1.5.1.2). Catalysed by pyrroline-5-carboxylate reductase: pycr3 (114854110), pycr1a (114859957), pycr1b (114860938).

Cysteine biosynthesis, homocysteine + serine => cysteine (module M00338, complete in this genome):
1. L-Serine + L-Homocysteine => L-Cystathionine. L-Serine + L-Homocysteine <=> L-Cystathionine + H2O (R01290, EC 4.2.1.22). Catalysed by cystathionine beta-synthase: 114844589, cbsb (114846773).
2. L-Cystathionine => L-Cysteine. L-Cystathionine + H2O <=> L-Cysteine + Ammonia + 2-Oxobutanoate (R01001, EC 4.4.1.1). Catalysed by cystathionine gamma-lyase: cth (114854638).

Further reactions:
  3-Methyl-2-oxobutanoic acid <=> L-Valine. L-Valine + 2-Oxoglutarate <=> 3-Methyl-2-oxobutanoic acid + L-Glutamate (R01214, EC 2.6.1.42). Catalysed by branched-chain amino acid aminotransferase: bcat2 (114860595), bcat1 (114863208).
  (S)-3-Methyl-2-oxopentanoic acid <=> L-Isoleucine. L-Isoleucine + 2-Oxoglutarate <=> (S)-3-Methyl-2-oxopentanoic acid + L-Glutamate (R02199, EC 2.6.1.42). Catalysed by branched-chain amino acid aminotransferase: bcat2, bcat1.
  L-Homocysteine => L-Methionine. 5-Methyltetrahydrofolate + L-Homocysteine <=> Tetrahydrofolate + L-Methionine (R00946, EC 2.1.1.13). Catalysed by 5-methyltetrahydrofolate--homocysteine methyltransferase: mtr (114846316).
  L-Glutamate => N-Acetyl-L-glutamate. Acetyl-CoA + L-Glutamate <=> CoA + N-Acetyl-L-glutamate (R00259, EC 2.3.1.1). Catalysed by N-acetylglutamate synthase: nags (114860633).
  L-Threonine => 2-Oxobutanoate. L-Threonine <=> 2-Oxobutanoate + Ammonia (R00996, EC 4.3.1.19). Catalysed by threonine dehydratase: 114842174; L-serine/L-threonine ammonia-lyase: sdsl (114848148), 114861994.
  L-Methionine => S-Adenosyl-L-methionine. Orthophosphate + Diphosphate + S-Adenosyl-L-methionine <=> ATP + L-Methionine + H2O (R00177, EC 2.5.1.6). Catalysed by S-adenosylmethionine synthetase: mat2ab (114862206), mat2aa (114866812), mat2al (114867136), mat1a (114870776), mat2b (129605105).
  N-Acetylornithine => L-Ornithine. N-Acetylornithine + H2O <=> Acetate + L-Ornithine (R00669, EC 3.5.1.14). Catalysed by aminoacylase: 114856169.
  D-Fructose 6-phosphate <=> D-Fructose 1,6-bisphosphate. ATP + D-Fructose 6-phosphate <=> ADP + D-Fructose 1,6-bisphosphate (R00756, EC 2.7.1.11). Catalysed by 6-phosphofructokinase 1: 114844164, pfkla (114847376), pfkpa (114853683), pfkmb (114855890), 114859360.
  D-Fructose 1,6-bisphosphate <=> D-Glyceraldehyde 3-phosphate. D-Fructose 1,6-bisphosphate <=> Glycerone phosphate + D-Glyceraldehyde 3-phosphate (R01068, EC 4.1.2.13). Catalysed by fructose-bisphosphate aldolase, class I: aldoab (114845520), 114860110, 114863995, 114863996, aldoca (114868300), aldocb (114869022).
  Phenylpyruvate => L-Phenylalanine. L-Phenylalanine + 2-Oxoglutarate <=> Phenylpyruvate + L-Glutamate (R00694, EC 2.6.1.1). Catalysed by aspartate aminotransferase, cytoplasmic: 114841948, 114842183, 114861290, got1l1 (114863161); aspartate aminotransferase, mitochondrial: got2b (114852495).
  3-(4-Hydroxyphenyl)pyruvate => L-Tyrosine. L-Tyrosine + 2-Oxoglutarate <=> 3-(4-Hydroxyphenyl)pyruvate + L-Glutamate (R00734, EC 2.6.1.1). Catalysed by aspartate aminotransferase, cytoplasmic: 114841948, 114842183, 114861290, got1l1; aspartate aminotransferase, mitochondrial: got2b.
  D-Ribose 5-phosphate => 5-Phospho-alpha-D-ribose 1-diphosphate. ATP + D-Ribose 5-phosphate <=> AMP + 5-Phospho-alpha-D-ribose 1-diphosphate (R01049, EC 2.7.6.1). Catalysed by ribose-phosphate pyrophosphokinase: 114851181, prps1b (114865087).
  Pyruvate => Oxaloacetate. ATP + Pyruvate + HCO3- <=> ADP + Orthophosphate + Oxaloacetate (R00344, EC 6.4.1.1). Catalysed by pyruvate carboxylase: 114842774.
  L-Aspartate <=> Oxaloacetate. L-Aspartate + 2-Oxoglutarate <=> Oxaloacetate + L-Glutamate (R00355, EC 2.6.1.1). Catalysed by aspartate aminotransferase, cytoplasmic: 114841948, 114842183, 114861290, got1l1; aspartate aminotransferase, mitochondrial: got2b.
  L-Aspartate => L-Asparagine. ATP + L-Aspartate + L-Glutamine + H2O <=> AMP + Diphosphate + L-Asparagine + L-Glutamate (R00578, EC 6.3.5.4). Catalysed by asparagine synthase (glutamine-hydrolysing): asns (114865915).
  L-Glutamate => L-Glutamine. ATP + L-Glutamate + Ammonia <=> ADP + Orthophosphate + L-Glutamine (R00253, EC 6.3.1.2). Catalysed by glutamine synthetase: 114844736, glulb (114853583), 114867207.
  L-Threonine <=> Glycine. L-Threonine <=> Glycine + Acetaldehyde (R00751, EC 4.1.2.48). Catalysed by threonine aldolase: tha1 (114845807).
  Glycine <=> L-Serine. 5,10-Methylenetetrahydrofolate + Glycine + H2O <=> Tetrahydrofolate + L-Serine (R00945, EC 2.1.2.1). Catalysed by glycine hydroxymethyltransferase: shmt2 (114856346), shmt1 (114860221).
  L-Serine => Pyruvate. L-Serine <=> Pyruvate + Ammonia (R00220, EC 4.3.1.17, 4.3.1.19). Catalysed by threonine dehydratase: 114842174; L-serine/L-threonine ammonia-lyase: sdsl, 114861994.
  2-Oxoglutarate <=> L-Glutamate. L-Alanine + 2-Oxoglutarate <=> Pyruvate + L-Glutamate (R00258, EC 2.6.1.2). Catalysed by alanine transaminase: gpt (114843950), 114845094, si:ch211-217a12.1 (114853914), 114854556.
  (S)-1-Pyrroline-5-carboxylate => L-Proline. L-Proline + NAD+ <=> (S)-1-Pyrroline-5-carboxylate + NADH + H+ (R01248, EC 1.5.1.2). Catalysed by pyrroline-5-carboxylate reductase: pycr3, pycr1a, pycr1b.
  L-Phenylalanine => L-Tyrosine. Tetrahydrobiopterin + L-Phenylalanine + Oxygen <=> Dihydrobiopterin + L-Tyrosine + H2O (R01795, EC 1.14.16.1). Catalysed by phenylalanine-4-hydroxylase: pah (114861699).
  L-Leucine <=> 4-Methyl-2-oxopentanoate. L-Leucine + 2-Oxoglutarate <=> 4-Methyl-2-oxopentanoate + L-Glutamate (R01090, EC 2.6.1.42). Catalysed by branched-chain amino acid aminotransferase: bcat2, bcat1.

Modules complete in this genome:
  Serine biosynthesis, glycerate-3P => serine (M00020)
  Urea cycle (M00029)
  Cysteine biosynthesis, homocysteine + serine => cysteine (M00338)
  Citrate cycle, first carbon oxidation, oxaloacetate => 2-oxoglutarate (M00010)
  Glycolysis, core module involving three-carbon compounds (M00002)
  PRPP biosynthesis, ribose-5P => PRPP (M00005)
  Pentose phosphate pathway, non-oxidative phase, fructose-6P => ribose-5P (M00007)
  Proline biosynthesis, glutamate => proline (M00015)
  Arginine biosynthesis, ornithine => arginine (M00844)
